NAD phosphorylation and transhydrogenation in an organism or community that the file does not name
Subsystem of L_lactis_310 (DriesClose/Validation-PaRMMoSaHN), a genome-scale metabolic model of an organism or community that the file does not name. It holds 6 reactions and 1 gene.

1. ATP:NAD+ 2'-phosphotransferase, EC 2.7.1.23
   ATP + NAD => H+ + ADP + NADP  (cytosol)
   Genes: MAHDIM_02465
   KEGG R00104; MetaNetX MNXR101882

2. NAD kinase (GTP), EC 2.7.1.23
   NAD + GTP => H+ + NADP + GDP  (cytosol)
   Genes: MAHDIM_02465

3. NAD kinase (dATP), EC 2.7.1.23
   NAD + dATP => H+ + NADP + dADP  (cytosol)
   Genes: MAHDIM_02465

4. NAD kinase (dGTP), EC 2.7.1.23
   NAD + dGTP => H+ + NADP + dGDP  (cytosol)
   Genes: MAHDIM_02465

5. NAD kinase (dCTP), EC 2.7.1.23
   NAD + dCTP => H+ + NADP + dCDP  (cytosol)
   Genes: MAHDIM_02465

6. NAD kinase (dTTP), EC 2.7.1.23
   NAD + TTP => H+ + NADP + dTDP  (cytosol)
   Genes: MAHDIM_02465